One subsystem of Path2Models BMID000000141557, a genome-scale metabolic model of Coraliomargarita akajimensis (strain DSM 45221 / IAM 15411 / JCM 23193 / KCTC 12865): 7 reactions and 14 genes.
The model assigns no subsystems; reactions are grouped by the KEGG pathway of their KEGG reaction, so a group may be only a fragment of its pathway. Arrows are two-way because the pipeline did not curate directions.

1. L-Glutamine amidohydrolase, EC 1.4.1.13, 1.4.7.1, 3.5.1.2, 3.5.1.38, 4.3.3.6, 6.3.5.4, 6.3.5.5
   H2O + L-glutamine zwitterion <-> NH4(+) + L-glutamate  (intracellular)
   Genes: Caka_2989 or Caka_2072 or Caka_2744 or MetaCyc_GI4D_1909_MONOMER or MetaCyc_GI4D_2018_MONOMER or MetaCyc_GI4D_2551_MONOMER or MetaCyc_GI4D_1908_MONOMER or MetaCyc_GI4D_3045_MONOMER

2. L-glutamate:NAD+ oxidoreductase (deaminating), EC 1.4.1.2, 1.4.1.3, 1.4.1.4
   H2O + NAD(+) + L-glutamate <-> H(+) + NADH(2-) + NH4(+) + 2-oxoglutarate  (intracellular)
   Genes: Caka_1527 or Caka_1870 or Caka_2525

3. L-Glutamate:NADP+ oxidoreductase (deaminating), EC 1.4.1.13, 1.4.1.2, 1.4.1.3, 1.4.1.4
   H2O + NADP(+) + L-glutamate <-> H(+) + NH4(+) + 2-oxoglutarate + NADPH  (intracellular)
   Genes: Caka_1527 or Caka_1870 or Caka_2525 or MetaCyc_GI4D_1909_MONOMER

4. D-Glutamine amidohydrolase, EC 3.5.1.2, 3.5.1.35, 3.5.1.38
   NH4(+) + D-glutamate <-> D-glutamine + H2O  (intracellular)
   Genes: Caka_2989

5. glutamate racemase, EC 5.1.1.3
   L-glutamate <-> D-glutamate  (intracellular)

6. UDP-N-acetylmuramoyl-L-alanine:D-glutamate ligase(ADP-forming), EC 6.3.2.9
   H(+) + ADP + phosphate + UDP-N-acetylmuramoyl-L-alanyl-D-glutamate(4-) <-> UDP-N-acetylmuramoyl-L-alaninate(3-) + ATP + D-glutamate  (intracellular)
   Genes: Caka_3069 or MetaCyc_GI4D_3126_MONOMER

7. UDP-N-acetylmuramate:L-alanine ligase (ADP-forming), EC 6.3.2.8
   H(+) + UDP-N-acetylmuramoyl-L-alaninate(3-) + ADP + phosphate <-> ATP + L-alanine zwitterion + UDP-N-acetyl-alpha-D-muramate  (intracellular)
   Genes: MetaCyc_GI4D_3130_MONOMER

Genes: Caka_1527, Caka_1870, Caka_2525, MetaCyc_GI4D_1909_MONOMER, Caka_2989, Caka_2072, Caka_2744, MetaCyc_GI4D_2018_MONOMER, MetaCyc_GI4D_2551_MONOMER, MetaCyc_GI4D_1908_MONOMER, MetaCyc_GI4D_3045_MONOMER, Caka_3069, MetaCyc_GI4D_3126_MONOMER, MetaCyc_GI4D_3130_MONOMER

Subsystem: D-Glutamine and D-glutamate metabolism